One subsystem of AGORA2 Streptococcus agalactiae STIR CD 27, a genome-scale metabolic model of Streptococcus agalactiae STIR CD 27, version 2.01: 466 reactions and 130 genes (part 2 of 3).

- Diclofenac Acyl Glucuronide [extracellular space] => Diclofenac Acyl Glucuronide [cytosol]. transport of D-Glucuronate Diclofenac Acyl Glucuronide, encoded by 1154855.3.626_58.peg.
- Diclofenac [cytosol] => Diclofenac [extracellular space]. beta-glucuronidase reaction product export Diclofenac, no gene assigned.
- Di-N-Desethylamiodarone Glucuronide Conjugate (DDEA_Glc) [extracellular space] => Di-N-Desethylamiodarone Glucuronide Conjugate (DDEA_Glc) [cytosol]. transport of D-Glucuronate Di-N-Desethylamiodarone Glucuronide Conjugate (DDEA_Glc), encoded by 1154855.3.626_58.peg.
- Di-N-Desethylamiodarone (DDEA) [cytosol] => Di-N-Desethylamiodarone (DDEA) [extracellular space]. beta-glucuronidase reaction product export Di-N-Desethylamiodarone (DDEA), no gene assigned.
- Desmethylastemozole Glucuronide [extracellular space] => Desmethylastemozole Glucuronide [cytosol]. transport of D-Glucuronate Desmethylastemozole Glucuronide, encoded by 1154855.3.626_58.peg.
- Desmethylastemizole [cytosol] => Desmethylastemizole [extracellular space]. beta-glucuronidase reaction product export Desmethylastemizole, no gene assigned.
- ATP [cytosol] + Gemcitabine [extracellular space] + H2O [cytosol] => ADP [cytosol] + Gemcitabine [cytosol] + H+ [cytosol] + phosphate [cytosol]. Gemcitabine (2,2-difluorodeoxycytidine) Purine nucleoside ABC transporter, encoded by 1154855.3.1332_23.peg or 1154855.3.1338_22.peg or 1154855.3.1339_23.peg or 1154855.3.1340_24.peg or 1154855.3.1341_25.peg.
- 2,2-Difluorodeoxyuridine [cytosol] => 2,2-Difluorodeoxyuridine [extracellular space]. 2,2-Difluorodeoxyuridine export, encoded by 1154855.3.1332_23.peg or 1154855.3.1338_22.peg or 1154855.3.1339_23.peg or 1154855.3.1340_24.peg or 1154855.3.1341_25.peg.
- Digoxin 16-Glucuronide [extracellular space] => Digoxin 16-Glucuronide [cytosol]. transport of D-Glucuronate Digoxin 16-Glucuronide, encoded by 1154855.3.626_58.peg.
- Digoxin [cytosol] => Digoxin [extracellular space]. beta-glucuronidase reaction product export Digoxin, no gene assigned.
- Deleobuvir Glucuronide [extracellular space] => Deleobuvir Glucuronide [cytosol]. transport of D-Glucuronate Deleobuvir Glucuronide, encoded by 1154855.3.626_58.peg.
- Deleobuvir [cytosol] => Deleobuvir [extracellular space]. beta-glucuronidase reaction product export Deleobuvir, no gene assigned.
- 5-O-Desmethyl Donepezil [cytosol] => 5-O-Desmethyl Donepezil [extracellular space]. beta-glucuronidase reaction product export 5-O-Desmethyl Donepezil, no gene assigned.
- 6-O-Desmethyldonepezil [cytosol] => 6-O-Desmethyldonepezil [extracellular space]. beta-glucuronidase reaction product export 6-O-Desmethyldonepezil, no gene assigned.
- Donepezil Metabolite M11 [extracellular space] => Donepezil Metabolite M11 [cytosol]. transport of D-Glucuronate Donepezil Metabolite M11, encoded by 1154855.3.626_58.peg.
- Donepezil Metabolite M12 [extracellular space] => Donepezil Metabolite M12 [cytosol]. transport of D-Glucuronate Donepezil Metabolite M12, encoded by 1154855.3.626_58.peg.
- Donepezil Metabolite M13 [extracellular space] => Donepezil Metabolite M13 [cytosol]. transport of D-Glucuronate Donepezil Metabolite M13, encoded by 1154855.3.626_58.peg.
- Donepezil Metabolite M14 [extracellular space] => Donepezil Metabolite M14 [cytosol]. transport of D-Glucuronate Donepezil Metabolite M14, encoded by 1154855.3.626_58.peg.
- Donepezil Metabolite M9 [cytosol] => Donepezil Metabolite M9 [extracellular space]. beta-glucuronidase reaction product export Donepezil Metabolite M9, no gene assigned.
- Etravarine Dihydroxylated Glucuronide [extracellular space] => Etravarine Dihydroxylated Glucuronide [cytosol]. transport of D-Glucuronate Etravarine Dihydroxylated Glucuronide, encoded by 1154855.3.626_58.peg.
- Etravarine Dihydroxylated (M4, M5, M6) [cytosol] => Etravarine Dihydroxylated (M4, M5, M6) [extracellular space]. beta-glucuronidase reaction product export Etravarine Dihydroxylated (M4  M5  M6), no gene assigned.
- Dihydroxyvoriconazole Glucuronide [extracellular space] => Dihydroxyvoriconazole Glucuronide [cytosol]. transport of D-Glucuronate Dihydroxyvoriconazole Glucuronide, encoded by 1154855.3.626_58.peg.
- Dihydroxyvoriconazole [cytosol] => Dihydroxyvoriconazole [extracellular space]. beta-glucuronidase reaction product export Dihydroxyvoriconazole, no gene assigned.
- ATP [cytosol] + 2-deoxy-D-ribose [extracellular space] + H2O [cytosol] => ADP [cytosol] + 2-deoxy-D-ribose [cytosol] + H+ [cytosol] + phosphate [cytosol]. Deoxyribose transport via ABC system, encoded by SAG0131_RS116785 and SAG0131_RS116775 and SAG0131_RS116780 and SAG0131_RS116770. MetaNetX MNXR53371.
- Dextrorphan O-Glucuronide [extracellular space] => Dextrorphan O-Glucuronide [cytosol]. transport of D-Glucuronate Dextrorphan O-Glucuronide, encoded by 1154855.3.626_58.peg.
- Dextrorphan [cytosol] => Dextrorphan [extracellular space]. beta-glucuronidase reaction product export Dextrorphan, no gene assigned.
- H+ [extracellular space] + D-lactate [extracellular space] <=> H+ [cytosol] + D-lactate [cytosol]. D-Lactate Transport via Proton Symport, no gene assigned. MetaNetX MNXR97838.
- Efavirenz Glucuronide [extracellular space] => Efavirenz Glucuronide [cytosol]. transport of D-Glucuronate Efavirenz Glucuronide, encoded by 1154855.3.626_58.peg.
- Efavirenz [cytosol] => Efavirenz [extracellular space]. beta-glucuronidase reaction product export Efavirenz, no gene assigned.
- Eltrombopag Glucuronide (M2) [extracellular space] => Eltrombopag Glucuronide (M2) [cytosol]. transport of D-Glucuronate Eltrombopag Glucuronide (M2), encoded by 1154855.3.626_58.peg.
- Eltrombopag M3 (Glucuronide Conjugate) [extracellular space] => Eltrombopag M3 (Glucuronide Conjugate) [cytosol]. transport of D-Glucuronate Eltrombopag M3 (Glucuronide Conjugate), encoded by 1154855.3.626_58.peg.
- Eltrombopag M4 (Glucuronide Conjugate) [extracellular space] => Eltrombopag M4 (Glucuronide Conjugate) [cytosol]. transport of D-Glucuronate Eltrombopag M4 (Glucuronide Conjugate), encoded by 1154855.3.626_58.peg.
- Eltrombopag [cytosol] => Eltrombopag [extracellular space]. beta-glucuronidase reaction product export Eltrombopag, no gene assigned.
- Estradiol c [cytosol] => Estradiol c [extracellular space]. beta-glucuronidase reaction product export estradiol, no gene assigned.
- 17beta-estradiol 3-glucosiduronic acid [extracellular space] => 17beta-estradiol 3-glucosiduronic acid [cytosol]. Transport of estradiol-17-glucuronide, encoded by 1154855.3.626_58.peg.
- Estriol c [cytosol] => Estriol c [extracellular space]. beta-glucuronidase reaction product export estriol, no gene assigned.
- Estrone cytosol [cytosol] => Estrone cytosol [extracellular space]. beta-glucuronidase reaction product export estrone, no gene assigned.
- estrone 3-glucosiduronic acid [extracellular space] => estrone 3-glucosiduronic acid [cytosol]. Transport of Estrone-3-glucuronide, encoded by 1154855.3.626_58.peg.
- Ethanol [extracellular space] + H+ [extracellular space] <=> Ethanol [cytosol] + H+ [cytosol]. ethanol reversible transport via proton symport, no gene assigned.
- Ezetimibe Glucuronide [extracellular space] => Ezetimibe Glucuronide [cytosol]. transport of D-Glucuronate Ezetimibe Glucuronide, encoded by 1154855.3.626_58.peg.
- Ezetimibe [cytosol] => Ezetimibe [extracellular space]. beta-glucuronidase reaction product export Ezetimibe, no gene assigned.
- ATP [cytosol] + Fe2+ [extracellular space] + H2O [cytosol] => ADP [cytosol] + Fe2+ [cytosol] + H+ [cytosol] + phosphate [cytosol]. iron (II) transport via ABC system, no gene assigned. MetaNetX MNXR2211.
- ATP [cytosol] + Fe3+ [extracellular space] + H2O [cytosol] => ADP [cytosol] + Fe3+ [cytosol] + H+ [cytosol] + phosphate [cytosol]. iron (III) transport via ABC system (EC 3.6.3.30), no gene assigned. MetaNetX MNXR2227.
- ATP [cytosol] + Ferrichrome [extracellular space] + H2O [cytosol] => ADP [cytosol] + Ferrichrome [cytosol] + H+ [cytosol] + phosphate [cytosol]. Ferrichrome transport via ABC module, encoded by (SAG0131_RS111300 and unknown genes and (SAG0131_RS113460 or SAG0131_RS111290) and unknown genes. MetaNetX MNXR2233.
- ATP [cytosol] + 2 Citrate [extracellular space] + Fe3+ [extracellular space] + H2O [cytosol] => ADP [cytosol] + 2 Citrate [cytosol] + Fe3+ [cytosol] + H+ [cytosol] + phosphate [cytosol]. iron (III) dicitrate transport via ABC system, encoded by SAG0131_RS111285. MetaNetX MNXR2236.
- Formate [extracellular space] <=> Formate [cytosol]. formate transport via diffusion, no gene assigned.
- D-Fructose [extracellular space] + Phosphoenolpyruvate [cytosol] => D-Fructose 1-phosphate [cytosol] + Pyruvate [cytosol]. D-fructose transport via PEP:Pyr PTS, encoded by SAG0131_RS115965 and unknown gene and SAG0131_RS113205 and SAG0131_RS113205 and (SAG0131_RS113205 or SAG0131_RS111635). MetaNetX MNXR82881.
- fluvstatin-glucuronide [extracellular space] => fluvstatin-glucuronide [cytosol]. transport of D-Glucuronate fluvstatin-glucuronide, encoded by 1154855.3.626_58.peg.
- des-isopropyl-dihydro-fluvastatin-tetranor-glucuronide [extracellular space] => des-isopropyl-dihydro-fluvastatin-tetranor-glucuronide [cytosol]. transport of D-Glucuronate des-isopropyl-dihydro-fluvastatin-tetranor-glucuronide, encoded by 1154855.3.626_58.peg.
- des-isopropyl-dihydro-fluvastatin-tetranor [cytosol] => des-isopropyl-dihydro-fluvastatin-tetranor [extracellular space]. beta-glucuronidase reaction product export des-isopropyl-dihydro-fluvastatin-tetranor, no gene assigned.
- fluvastatin [cytosol] => fluvastatin [extracellular space]. beta-glucuronidase reaction product export fluvastatin, no gene assigned.
- galactitol [extracellular space] + Phosphoenolpyruvate [cytosol] => Galactitol 1-phosphate [cytosol] + Pyruvate [cytosol]. Galactitol transport via PEP:Pyr PTS, encoded by SAG0131_RS119890 and (SAG0131_RS119880 or SAG0131_RS119905) and unknown gene and SAG0131_RS115965 and (SAG0131_RS111965 or SAG0131_RS119900 or SAG0131_RS119885). MetaNetX MNXR2532.
- ATP [cytosol] + D-Galactose [extracellular space] + H2O [cytosol] => ADP [cytosol] + D-Galactose [cytosol] + H+ [cytosol] + phosphate [cytosol]. D-galactose transport via ABC system (EC 3.6.3.17), no gene assigned. MetaNetX MNXR50923.
- D-Glucosamine [extracellular space] + Phosphoenolpyruvate [cytosol] => D-Glucosamine 6-phosphate [cytosol] + Pyruvate [cytosol]. D-glucosamine transport via PEP:Pyr PTS, encoded by SAG0131_RS115965 and unknown gene. MetaNetX MNXR2545.
- ATP [cytosol] + gamma-butyrobetaine [extracellular space] + H2O [cytosol] => ADP [cytosol] + gamma-butyrobetaine [cytosol] + H+ [cytosol] + phosphate [cytosol]. gbbtn[c] ABC transport, encoded by SAG0131_RS111930 and SAG0131_RS111925 and SAG0131_RS111925. MetaNetX MNXR93926.
- glucuronide-conjugate of 3-methoxy-acetaminophen [extracellular space] => glucuronide-conjugate of 3-methoxy-acetaminophen [cytosol]. transport of D-Glucuronate glucuronide-conjugate of 3-methoxy-acetaminophen, encoded by 1154855.3.626_58.peg.
- D-glucuronate [extracellular space] + H+ [extracellular space] <=> D-glucuronate [cytosol] + H+ [cytosol]. glucuronate transport in via proton symport, no gene assigned. MetaNetX MNXR2684.
- ATP [cytosol] + D-glucose [extracellular space] + H2O [cytosol] => ADP [cytosol] + D-glucose [cytosol] + H+ [cytosol] + phosphate [cytosol]. D-glucose transport via ABC system (EC 3.6.3.17), encoded by unknown genes and SAG0131_RS119860) or SAG0131_RS118540. MetaNetX MNXR93922.
- D-glucose [extracellular space] + Phosphoenolpyruvate [cytosol] => D-Glucose 6-phosphate [cytosol] + Pyruvate [cytosol]. D-glucose transport via PEP:Pyr PTS, encoded by unknown genes and SAG0131_RS115965 and unknown genes or (SAG0131_RS118375 and SAG0131_RS118375). MetaNetX MNXR93928.
- ATP [cytosol] + L-glutamine [extracellular space] + H2O [cytosol] => ADP [cytosol] + L-glutamine [cytosol] + H+ [cytosol] + phosphate [cytosol]. L-glutamine transport via ABC system (EC 3.6.3.21), encoded by 1154855.3.727_24.peg or 1154855.3.728_26_26_25.peg or 1154855.3.728_26_26_25.peg. MetaNetX MNXR2704.
- Galantamine Glucuronide [extracellular space] => Galantamine Glucuronide [cytosol]. transport of D-Glucuronate Galantamine Glucuronide, encoded by 1154855.3.626_58.peg.
- Galantamine [cytosol] => Galantamine [extracellular space]. beta-glucuronidase reaction product export Galantamine, no gene assigned.
- L-glutamate [extracellular space] + H+ [extracellular space] <=> L-glutamate [cytosol] + H+ [cytosol]. L-glutamate transport via proton symport, reversible, no gene assigned. MetaNetX MNXR31615.
- ATP [cytosol] + Glycyl-L-asparagine [extracellular space] + H2O [cytosol] => ADP [cytosol] + Glycyl-L-asparagine [cytosol] + H+ [cytosol] + phosphate [cytosol]. Glycyl-L-asparagine transport via ABC system, encoded by SAG0131_RS115570 or (SAG0131_RS119255 or SAG0131_RS115580) or (SAG0131_RS115575 or SAG0131_RS119260) or (SAG0131_RS111440 or SAG0131_RS115590). MetaNetX MNXR66738.
- ATP [cytosol] + Glycyl-L-aspartate [extracellular space] + H2O [cytosol] => ADP [cytosol] + Glycyl-L-aspartate [cytosol] + H+ [cytosol] + phosphate [cytosol]. Glycyl-L-aspartate transport via ABC system, encoded by SAG0131_RS115570 or (SAG0131_RS115580 or SAG0131_RS119255) or (SAG0131_RS115575 or SAG0131_RS119260) or (SAG0131_RS115590 or SAG0131_RS111440). MetaNetX MNXR66732.
- ATP [cytosol] + glycine betaine [extracellular space] + H2O [cytosol] => ADP [cytosol] + glycine betaine [cytosol] + H+ [cytosol] + phosphate [cytosol]. Glycine betaine transport via ABC system, encoded by (SAG0131_RS111930 and SAG0131_RS111925 and SAG0131_RS111925) or SAG0131_RS118825 or SAG0131_RS0110450 or SAG0131_RS111930. MetaNetX MNXR2744.
- glycine betaine [extracellular space] + H+ [extracellular space] <=> glycine betaine [cytosol] + H+ [cytosol]. Glycine betaine transport via proton symport, reversible, encoded by SAG0131_RS116815 or SAG0131_RS116820. MetaNetX MNXR2745.
- Glycerol 3-phosphate [extracellular space] + H+ [extracellular space] => Glycerol 3-phosphate [cytosol] + H+ [cytosol]. glycerol-3-phosphate transport in via proton symport irreversible, encoded by SAG0131_RS113670.
- ATP [cytosol] + Gly-Cys [extracellular space] + H2O [cytosol] => ADP [cytosol] + Gly-Cys [cytosol] + H+ [cytosol] + phosphate [cytosol]. Gly-Cys ABC transporter, encoded by SAG0131_RS115570 or (SAG0131_RS115580 or SAG0131_RS119255) or (SAG0131_RS119260 or SAG0131_RS115575) or (SAG0131_RS115590 or SAG0131_RS111440). MetaNetX MNXR29608.
- Glycerol [cytosol] <=> Glycerol [extracellular space]. Glycerol Transport via Channel, encoded by SAG0131_RS118050 or QOR44_RS01580 [WP_000350763.1] or SAG0131_RS114805. MetaNetX MNXR100343.
- ATP [cytosol] + Glycyl-L-glutamine [extracellular space] + H2O [cytosol] => ADP [cytosol] + Glycyl-L-glutamine [cytosol] + H+ [cytosol] + phosphate [cytosol]. Glycyl-L-glutamine transport via ABC system, encoded by SAG0131_RS115570 or (SAG0131_RS115580 or SAG0131_RS119255) or (SAG0131_RS115575 or SAG0131_RS119260) or (SAG0131_RS111440 or SAG0131_RS115590). MetaNetX MNXR66739.
- ATP [cytosol] + Glycyl-L-glutamate [extracellular space] + H2O [cytosol] => ADP [cytosol] + Glycyl-L-glutamate [cytosol] + H+ [cytosol] + phosphate [cytosol]. Glycyl-L-glutamate transport via ABC system, encoded by SAG0131_RS115570 or (SAG0131_RS119255 or SAG0131_RS115580) or (SAG0131_RS119260 or SAG0131_RS115575) or (SAG0131_RS111440 or SAG0131_RS115590). MetaNetX MNXR66729.
- Glycylleucine [extracellular space] + H+ [extracellular space] => Glycylleucine [cytosol] + H+ [cytosol]. Transport of Glycylleucine by the Apical Pept1 Amino Acid Transporters, encoded by SAG0131_RS115570 or (SAG0131_RS119255 or SAG0131_RS115580) or (SAG0131_RS119260 or SAG0131_RS115575) or (SAG0131_RS111440 or SAG0131_RS115590). MetaNetX MNXR100350.
- ATP [cytosol] + Glycyl-L-methionine [extracellular space] + H2O [cytosol] => ADP [cytosol] + Glycyl-L-methionine [cytosol] + H+ [cytosol] + phosphate [cytosol]. Glycyl-L-methionine transport via ABC system, encoded by SAG0131_RS115570 or (SAG0131_RS115580 or SAG0131_RS119255) or (SAG0131_RS119260 or SAG0131_RS115575) or (SAG0131_RS111440 or SAG0131_RS115590). MetaNetX MNXR66730.
- ATP [cytosol] + Glycylphenylalanine [extracellular space] + H2O [cytosol] => ADP [cytosol] + Glycylphenylalanine [cytosol] + H+ [cytosol] + phosphate [cytosol]. Glycyl-L-phenylalanine transport via ABC system, encoded by SAG0131_RS115570 or (SAG0131_RS119255 or SAG0131_RS115580) or (SAG0131_RS115575 or SAG0131_RS119260) or (SAG0131_RS115590 or SAG0131_RS111440). MetaNetX MNXR29610.
- ATP [cytosol] + Glycylproline [extracellular space] + H2O [cytosol] => ADP [cytosol] + Glycylproline [cytosol] + H+ [cytosol] + phosphate [cytosol]. Glycyl-L-proline transport via ABC system, encoded by SAG0131_RS115570 or (SAG0131_RS115580 or SAG0131_RS119255) or (SAG0131_RS119260 or SAG0131_RS115575) or (SAG0131_RS115590 or SAG0131_RS111440). MetaNetX MNXR27780.
- ATP [cytosol] + Glycyl-L-tyrosine [extracellular space] + H2O [cytosol] => ADP [cytosol] + Glycyl-L-tyrosine [cytosol] + H+ [cytosol] + phosphate [cytosol]. Glycyl-L-tyrosine transport via ABC system, encoded by SAG0131_RS115570 or (SAG0131_RS115580 or SAG0131_RS119255) or (SAG0131_RS119260 or SAG0131_RS115575) or (SAG0131_RS115590 or SAG0131_RS111440). MetaNetX MNXR29611.
- Gemfibrozil 1-O-Beta-Glucuronide [extracellular space] => Gemfibrozil 1-O-Beta-Glucuronide [cytosol]. transport of D-Glucuronate Gemfibrozil 1-O-Beta-Glucuronide, encoded by 1154855.3.626_58.peg.
- M3 Glucuronide [extracellular space] => M3 Glucuronide [cytosol]. transport of D-Glucuronate M3 Glucuronide, encoded by 1154855.3.626_58.peg.
- Gemfibrozil M3 (Benzoic Acid Metabolite) [cytosol] => Gemfibrozil M3 (Benzoic Acid Metabolite) [extracellular space]. beta-glucuronidase reaction product export Gemfibrozil M3 (Benzoic Acid Metabolite), no gene assigned.
- M2 Glucuronide [extracellular space] => M2 Glucuronide [cytosol]. transport of D-Glucuronate M2 Glucuronide, encoded by 1154855.3.626_58.peg.
- Gemfibrozil M2 (Benzyl Alcohol Metabolite) [cytosol] => Gemfibrozil M2 (Benzyl Alcohol Metabolite) [extracellular space]. beta-glucuronidase reaction product export Gemfibrozil M2 (Benzyl Alcohol Metabolite), no gene assigned.
- M1 Glucuronide [extracellular space] => M1 Glucuronide [cytosol]. transport of D-Glucuronate M1 Glucuronide, encoded by 1154855.3.626_58.peg.
- Gemfibrozil M1 (4-Ring Hydroxylated Metabolite) [cytosol] => Gemfibrozil M1 (4-Ring Hydroxylated Metabolite) [extracellular space]. beta-glucuronidase reaction product export Gemfibrozil M1 (4-Ring Hydroxylated Metabolite), no gene assigned.
- Gemfibrozil [cytosol] => Gemfibrozil [extracellular space]. beta-glucuronidase reaction product export Gemfibrozil, no gene assigned.
- glucuronide-thiomethyl-acetaminophen conjugate [extracellular space] => glucuronide-thiomethyl-acetaminophen conjugate [cytosol]. transport of D-Glucuronate glucuronide-thiomethyl-acetaminophen conjugate, encoded by 1154855.3.626_58.peg.
- H2O [extracellular space] <=> H2O [cytosol]. H2O Transport via Diffusion, no gene assigned. MetaNetX MNXR98641.
- ATP [cytosol] + H2O [cytosol] + Protoheme [extracellular space] => ADP [cytosol] + H+ [cytosol] + Protoheme [cytosol] + phosphate [cytosol]. Heme transport via ABC system (EC 3.6.3.41), no gene assigned. MetaNetX MNXR76153.
- L-histidine [cytosol] <=> L-histidine [extracellular space]. Transport of L-Histidine by Y+ Transporter, encoded by 1154855.3.714_16.peg.
- 4-Amino-5-hydroxymethyl-2-methylpyrimidine [extracellular space] + ATP [cytosol] + H2O [cytosol] => 4-Amino-5-hydroxymethyl-2-methylpyrimidine [cytosol] + ADP [cytosol] + H+ [cytosol] + phosphate [cytosol]. Hydroxymethylpyrimidine transport via ABC, encoded by 1154855.3.61.peg.
- Hesperetin 3,7-Diglucuronide [extracellular space] => Hesperetin 3,7-Diglucuronide [cytosol]. transport of D-Glucuronate Hesperetin 3 7-Diglucuronide, encoded by 1154855.3.626_58.peg.
- Hesperetin 3-O-Glucuronide 7-Sulfate [extracellular space] => Hesperetin 3-O-Glucuronide 7-Sulfate [cytosol]. transport of D-Glucuronate Hesperetin 3-O-Glucuronide 7-Sulfate, encoded by 1154855.3.626_58.peg.
- Hesperetin 3-O-Sulfate [cytosol] => Hesperetin 3-O-Sulfate [extracellular space]. beta-glucuronidase reaction product export Hesperetin 3-O-Sulfate, no gene assigned.
- Hesperetin 7-O-Glucuronide 3-Sulfate [extracellular space] => Hesperetin 7-O-Glucuronide 3-Sulfate [cytosol]. transport of D-Glucuronate Hesperetin 7-O-Glucuronide 3-Sulfate, encoded by 1154855.3.626_58.peg.
- Hesperetin 7-O-Sulfate [cytosol] => Hesperetin 7-O-Sulfate [extracellular space]. beta-glucuronidase reaction product export Hesperetin 7-O-Sulfate, no gene assigned.
- Hesperetin [cytosol] => Hesperetin [extracellular space]. beta-glucuronidase reaction product export Hesperetin, no gene assigned.
- ibuprofen acyl glucuronide [extracellular space] => ibuprofen acyl glucuronide [cytosol]. transport of D-Glucuronate ibuprofen acyl glucuronide, encoded by 1154855.3.626_58.peg.
- ibuprofen-S [cytosol] => ibuprofen-S [extracellular space]. beta-glucuronidase reaction product export ibuprofen-S, no gene assigned.
- ATP [cytosol] + H2O [cytosol] + L-isoleucine [extracellular space] => ADP [cytosol] + H+ [cytosol] + L-isoleucine [cytosol] + phosphate [cytosol]. L-isoleucine transport via ABC system, encoded by 1154855.3.577_24.peg or 1154855.3.578_25.peg or 1154855.3.579_26.peg or 1154855.3.580_23.peg or 1154855.3.581_22.peg. MetaNetX MNXR3094.
- L-isoleucine [extracellular space] <=> L-isoleucine [cytosol]. Transport of L-Isoleucine  via Diffusion, encoded by 1154855.3.1263_29.peg. MetaNetX MNXR100824.
- H+ [extracellular space] + L-isoleucine [extracellular space] => H+ [cytosol] + L-isoleucine [cytosol]. L isoleucine transport in via proton symport, encoded by SAG0131_RS116800 or SAG0131_RS114735.
- L-isoleucine [extracellular space] + Sodium [extracellular space] => L-isoleucine [cytosol] + Sodium [cytosol]. Transport of L-Isoleucine  via Sodium Symport, encoded by 1154855.3.1225_27.peg. MetaNetX MNXR100823.
- Indomethacin Glucuronide [extracellular space] => Indomethacin Glucuronide [cytosol]. transport of D-Glucuronate Indomethacin Glucuronide, encoded by 1154855.3.626_58.peg.
- Indomethacin [cytosol] => Indomethacin [extracellular space]. beta-glucuronidase reaction product export Indomethacin, no gene assigned.
- Indanyl Glucuronide M1 [extracellular space] => Indanyl Glucuronide M1 [cytosol]. transport of D-Glucuronate Indanyl Glucuronide M1, encoded by 1154855.3.626_58.peg.
- Indinavir [cytosol] => Indinavir [extracellular space]. beta-glucuronidase reaction product export Indinavir, no gene assigned.
- Isosorbide 5-Mononitrate 2-Beta-D-Glucuronide [extracellular space] => Isosorbide 5-Mononitrate 2-Beta-D-Glucuronide [cytosol]. transport of D-Glucuronate Isosorbide 5-Mononitrate 2-Beta-D-Glucuronide, encoded by 1154855.3.626_58.peg.
- Isosorbide 5-Mononitrate [cytosol] => Isosorbide 5-Mononitrate [extracellular space]. beta-glucuronidase reaction product export Isosorbide 5-Mononitrate, no gene assigned.
- Ketoprofen Glucuronide [extracellular space] => Ketoprofen Glucuronide [cytosol]. transport of D-Glucuronate Ketoprofen Glucuronide, encoded by 1154855.3.626_58.peg.
- Ketoprofen (2-(3-Benzoylphenyl)Propionic Acid) [cytosol] => Ketoprofen (2-(3-Benzoylphenyl)Propionic Acid) [extracellular space]. beta-glucuronidase reaction product export Ketoprofen (2-(3-Benzoylphenyl)Propionic Acid), no gene assigned.
- ATP [cytosol] + H2O [cytosol] + L-leucine [extracellular space] => ADP [cytosol] + H+ [cytosol] + L-leucine [cytosol] + phosphate [cytosol]. L-leucine transport via ABC system, encoded by 1154855.3.577_24.peg or 1154855.3.578_25.peg or 1154855.3.579_26.peg or 1154855.3.580_23.peg or 1154855.3.581_22.peg. MetaNetX MNXR3222.
- H+ [extracellular space] + L-leucine [extracellular space] <=> H+ [cytosol] + L-leucine [cytosol]. L-leucine reversible transport via proton symport, encoded by SAG0131_RS116800 or SAG0131_RS114735. MetaNetX MNXR3223.
- L-leucine [extracellular space] + Sodium [extracellular space] => L-leucine [cytosol] + Sodium [cytosol]. Transport of L-Leucine via Sodium Symport, encoded by 1154855.3.1225_27.peg. MetaNetX MNXR101056.
- Losartan-E3174/ losartan-M6 [cytosol] => Losartan-E3174/ losartan-M6 [extracellular space]. beta-glucuronidase reaction product export Losartan-E3174/ losartan-M6, no gene assigned.
- Losartan-N1-glucuronide [extracellular space] => Losartan-N1-glucuronide [cytosol]. transport of D-Glucuronate Losartan-N1-glucuronide, encoded by 1154855.3.626_58.peg.
- Losartan-M4 (glucuronide derivative) [extracellular space] => Losartan-M4 (glucuronide derivative) [cytosol]. transport of D-Glucuronate Losartan-M4 (glucuronide derivative), encoded by 1154855.3.626_58.peg.
- Losartan-N2-glucuronide / Losartan-M7 [extracellular space] => Losartan-N2-glucuronide / Losartan-M7 [cytosol]. transport of D-Glucuronate Losartan-N2-glucuronide / Losartan-M7, encoded by 1154855.3.626_58.peg.
- Losartan [cytosol] => Losartan [extracellular space]. beta-glucuronidase reaction product export Losartan, no gene assigned.
- H+ [extracellular space] + L-lysine [extracellular space] <=> H+ [cytosol] + L-lysine [cytosol]. L-lysine reversible transport via proton symport, encoded by 1154855.3.1034_25.peg. MetaNetX MNXR3355.
- H+ [extracellular space] + L-lactate [extracellular space] <=> H+ [cytosol] + L-lactate [cytosol]. L-Lactate Reversible Transport via Proton Symport, no gene assigned. MetaNetX MNXR101277.
- ATP [cytosol] + H2O [cytosol] + Maltohexaose [extracellular space] => ADP [cytosol] + H+ [cytosol] + Maltohexaose [cytosol] + phosphate [cytosol]. maltohexaose transport via ABC system, encoded by SAG0131_RS113695 or SAG0131_RS113700 or SAG0131_RS113690. MetaNetX MNXR55687.
- ATP [cytosol] + H2O [cytosol] + maltotriose [extracellular space] => ADP [cytosol] + H+ [cytosol] + maltotriose [cytosol] + phosphate [cytosol]. Maltotriose transport via ABC system (EC 3.6.3), encoded by unknown gene and SAG0131_RS113695 and SAG0131_RS113690 and SAG0131_RS113700. MetaNetX MNXR55689.
- ATP [cytosol] + H2O [cytosol] + Maltose [extracellular space] => ADP [cytosol] + H+ [cytosol] + Maltose [cytosol] + phosphate [cytosol]. maltose transport via ABC system (EC 3.6.3.19), encoded by (SAG0131_RS119860 and unknown genes or SAG0131_RS118540 or (SAG0131_RS113695 and SAG0131_RS113690 and SAG0131_RS113700). MetaNetX MNXR3403.
- Maltose [extracellular space] + Phosphoenolpyruvate [cytosol] => Maltose 6-phosphate [cytosol] + Pyruvate [cytosol]. maltose transport via PEP:Pyr PTS, encoded by unknown gene and SAG0131_RS118375 and SAG0131_RS118375 and SAG0131_RS115965. MetaNetX MNXR3404.
- ATP [cytosol] + H2O [cytosol] + mannotriose (beta-1,4) [extracellular space] => ADP [cytosol] + H+ [cytosol] + mannotriose (beta-1,4) [cytosol] + phosphate [cytosol]. mannotriose transport via ABC transporter, no gene assigned.
- D-Mannose [extracellular space] + Phosphoenolpyruvate [cytosol] => D-Mannose 6-phosphate [cytosol] + Pyruvate [cytosol]. D-mannose transport via PEP:Pyr PTS, encoded by (SAG0131_RS118420 or SAG0131_RS116640) or (SAG0131_RS116650 and unknown gene and SAG0131_RS116650 and SAG0131_RS116645 and SAG0131_RS115965). MetaNetX MNXR3429.
- Midazolam-Glucuronide [extracellular space] => Midazolam-Glucuronide [cytosol]. transport of D-Glucuronate Midazolam-glucuronide, encoded by 1154855.3.626_58.peg.
- Midazolam Glucuronide [extracellular space] => Midazolam Glucuronide [cytosol]. transport of D-Glucuronate Midazolam Glucuronide, encoded by 1154855.3.626_58.peg.
- Midazolam [cytosol] => Midazolam [extracellular space]. beta-glucuronidase reaction product export Midazolam, no gene assigned.
- ATP [cytosol] + H2O [cytosol] + L-methionyl-L-alanine [extracellular space] => ADP [cytosol] + H+ [cytosol] + L-methionyl-L-alanine [cytosol] + phosphate [cytosol]. L-methionyl-L-alanine transport via ABC system, encoded by SAG0131_RS115570 or (SAG0131_RS119255 or SAG0131_RS115580) or (SAG0131_RS115575 or SAG0131_RS119260) or (SAG0131_RS115590 or SAG0131_RS111440). MetaNetX MNXR79907.
- ATP [cytosol] + H2O [cytosol] + D-Methionine [extracellular space] => ADP [cytosol] + H+ [cytosol] + D-Methionine [cytosol] + phosphate [cytosol]. D-methionine transport via ABC system, encoded by unknown gene and (SAG0131_RS111475 or SAG0131_RS114760 or SAG0131_RS115760) and (SAG0131_RS114745 or SAG0131_RS115755). MetaNetX MNXR3489.
- ATP [cytosol] + H2O [cytosol] + L-Methionine Sulfoxide [extracellular space] => ADP [cytosol] + H+ [cytosol] + L-Methionine Sulfoxide [cytosol] + phosphate [cytosol]. L-methionine S-oxide transport via ABC system, encoded by unknown gene and (SAG0131_RS114760 or SAG0131_RS111475 or SAG0131_RS115760) and (SAG0131_RS115755 or SAG0131_RS114745). MetaNetX MNXR3496.
- ATP [cytosol] + H2O [cytosol] + L-methionine-R-sulfoxide [extracellular space] => ADP [cytosol] + H+ [cytosol] + L-methionine-R-sulfoxide [cytosol] + phosphate [cytosol]. L-methionine R-oxide transport via ABC system, encoded by unknown gene and (SAG0131_RS114760 or SAG0131_RS111475 or SAG0131_RS115760) and (SAG0131_RS115755 or SAG0131_RS114745). MetaNetX MNXR27805.
- ATP [cytosol] + H2O [cytosol] + L-methionine [extracellular space] => ADP [cytosol] + H+ [cytosol] + L-methionine [cytosol] + phosphate [cytosol]. L-methionine transport via ABC system, encoded by 1154855.3.1227_26.peg or 1154855.3.1229_28.peg or 1154855.3.1895_25.peg or 1154855.3.520_23.peg. MetaNetX MNXR3503.
- Misonidazole Glucuronide [extracellular space] => Misonidazole Glucuronide [cytosol]. transport of D-Glucuronate Misonidazole Glucuronide, encoded by 1154855.3.626_58.peg.
- Misonidazole [cytosol] => Misonidazole [extracellular space]. beta-glucuronidase reaction product export Misonidazole, no gene assigned.
- Menaquinone 7 [extracellular space] => Menaquinone 7 [cytosol]. Menaquinone secretion (menaquinone 7), no gene assigned. MetaNetX MNXR80882.
- D-Mannitol [extracellular space] + Phosphoenolpyruvate [cytosol] => D-Mannitol 1-phosphate [cytosol] + Pyruvate [cytosol]. mannitol transport via PEP:Pyr PTS, encoded by unknown genes and SAG0131_RS115965 and unknown gene. MetaNetX MNXR38088.
- ATP [cytosol] + H2O [cytosol] + Mn2+ [extracellular space] => ADP [cytosol] + H+ [cytosol] + Mn2+ [cytosol] + phosphate [cytosol]. manganese transport via ABC system (EC 3.6.3.35), encoded by unknown gene and SAG0131_RS117845 and SAG0131_RS117855 and SAG0131_RS117850. MetaNetX MNXR19986.
- H+ [extracellular space] + Mn2+ [extracellular space] => H+ [cytosol] + Mn2+ [cytosol]. manganese transport in via proton symport, encoded by SAG0131_RS118695. MetaNetX MNXR69476.
- Morphine 3-Glucuronide [extracellular space] => Morphine 3-Glucuronide [cytosol]. transport of D-Glucuronate Morphine 3-Glucuronide, encoded by 1154855.3.626_58.peg.
- Morphine 6-Glucuronide [extracellular space] => Morphine 6-Glucuronide [cytosol]. transport of D-Glucuronate Morphine 6-Glucuronide, encoded by 1154855.3.626_58.peg.
- Morphine [cytosol] => Morphine [extracellular space]. beta-glucuronidase reaction product export Morphine, no gene assigned.
- Metronidazole Beta-D-Glucuronide [extracellular space] => Metronidazole Beta-D-Glucuronide [cytosol]. transport of D-Glucuronate Metronidazole Beta-D-Glucuronide, encoded by 1154855.3.626_58.peg.
- Metronidazole [cytosol] => Metronidazole [extracellular space]. beta-glucuronidase reaction product export Metronidazole, no gene assigned.
- ATP [cytosol] + H2O [cytosol] + Nicotinate [extracellular space] => ADP [cytosol] + H+ [cytosol] + Nicotinate [cytosol] + phosphate [cytosol]. Nicotinic acid transport in via ABC transporter, encoded by 1154855.3.600.peg.

Subsystem: Transport, extracellular